# Sulfur metabolism - Pandoraea pnomenusa
KEGG pathway prb00920
Organism: Pandoraea pnomenusa (Prokaryotes > Bacteria > Betaproteobacteria > Pandoraea)
Projected from a reference pathway through KEGG orthologs, so not all of it need apply to this organism.
Class: Metabolism > Energy metabolism

[Assimilatory sulfate reduction, sulfate => H2S (module M00176, partly present)]
1. Sulfate <=> Adenylyl sulfate. ATP + Sulfate <=> Diphosphate + Adenylyl sulfate (R00529, EC 2.7.7.4). Catalysed by sulfate adenylyltransferase subunit 1: X636_16510; sulfate adenylyltransferase subunit 2: X636_16505.
2. Adenylyl sulfate => 3'-Phosphoadenylyl sulfate. Reaction R00509. No gene is listed for this step.
3. 3'-Phosphoadenylyl sulfate => Sulfite. Thioredoxin + 3'-Phosphoadenylyl sulfate <=> Thioredoxin disulfide + Sulfite + Adenosine 3',5'-bisphosphate (R02021, EC 1.8.4.8). Catalysed by phosphoadenosine phosphosulfate reductase: X636_16500.
4. Sulfite <=> Hydrogen sulfide. Hydrogen sulfide + 3 NADP+ + 3 H2O <=> Sulfite + 3 NADPH + 3 H+ (R00858, EC 1.8.1.2). Catalysed by sulfite reductase (NADPH) flavoprotein alpha-component: X636_00110, X636_24090; sulfite reductase (NADPH) hemoprotein beta-component: X636_00115, X636_00230.

[Dimethylsulfoniopropionate (DMSP) degradation, demethylation pathway, DMSP => methanethiol (module M00990, partly present)]
1. S,S-Dimethyl-beta-propiothetin => 3-(Methylthio)propanoate. Reaction R10333. No gene is listed for this step.
2. 3-(Methylthio)propanoate => 3-(Methylthio)propanoyl-CoA. ATP + 3-(Methylthio)propanoate + CoA <=> AMP + Diphosphate + 3-(Methylthio)propanoyl-CoA (R10820, EC 6.2.1.44). Catalysed by 3-(methylthio)propionyl---CoA ligase: X636_24190.
3. 3-(Methylthio)propanoyl-CoA => 3-(Methylthio)acryloyl-CoA. 3-(Methylthio)propanoyl-CoA + Acceptor <=> 3-(Methylthio)acryloyl-CoA + Reduced acceptor (R11130, EC 1.3.99.41). Catalysed by 3-(methylsulfanyl)propanoyl-CoA dehydrogenase: X636_14515, X636_16765.
4. 3-(Methylthio)acryloyl-CoA => Methanethiol + Acetaldehyde. 3-(Methylthio)acryloyl-CoA + 2 H2O <=> Acetaldehyde + Methanethiol + CoA + CO2 (R10936, EC 4.2.1.155). Catalysed by (methylthio)acryloyl-CoA hydratase: X636_23685.

[Further reactions]
- L-Serine => O-Acetyl-L-serine. L-Serine + Acetyl-CoA <=> O-Acetyl-L-serine + CoA (R00586, EC 2.3.1.30). Catalysed by serine O-acetyltransferase: X636_20030, X636_23335.
- Thiosulfate => Sulfate. Thiosulfate + 5 H2O + 8 Ferricytochrome c <=> 2 Sulfate + 8 Ferrocytochrome c + 10 H+ (R10151). Catalysed by L-cysteine S-thiosulfotransferase: X636_09670; L-cysteine S-thiosulfotransferase: X636_09665; S-sulfosulfanyl-L-cysteine sulfohydrolase: X636_09655; sulfane dehydrogenase subunit SoxC: X636_09695; sulfur-oxidizing protein SoxY: X636_09680; sulfur-oxidizing protein SoxZ: X636_09675; S-disulfanyl-L-cysteine oxidoreductase SoxD: X636_09690.
- Hydrogen sulfide => Sulfur. Hydrogen sulfide + 2 Ferricytochrome c <=> Sulfur + 2 Ferrocytochrome c + 2 H+ (R09499, EC 1.8.2.3). Catalysed by sulfide dehydrogenase [flavocytochrome c] flavoprotein chain: X636_09710; cytochrome subunit of sulfide dehydrogenase: X636_09715.
- Sulfite => Sulfate. Sulfite + H2O + 2 Ferricytochrome c <=> Sulfate + 2 Ferrocytochrome c + 2 H+ (R00528, EC 1.8.2.1). Catalysed by sulfite dehydrogenase (cytochrome) subunit B: X636_09825; sulfite dehydrogenase (cytochrome) subunit A: X636_09820.
- O-Succinyl-L-homoserine + Hydrogen sulfide => Succinate + L-Homocysteine. O-Succinyl-L-homoserine + Hydrogen sulfide <=> L-Homocysteine + Succinate (R01288, EC 2.5.1.-). Catalysed by O-succinylhomoserine sulfhydrylase: X636_19985.
- Hydrogen sulfide => Polysulfide. n Hydrogen sulfide + n Quinone <=> Polysulfide + n Hydroquinone (R10152, EC 1.8.5.4). Catalysed by sulfide:quinone oxidoreductase: X636_22110.
- Thiosulfate => Sulfite. Thiosulfate + Cyanide ion <=> Sulfite + Thiocyanate (R01931, EC 2.8.1.1). Catalysed by thiosulfate/3-mercaptopyruvate sulfurtransferase: X636_01645, X636_22680.
- L-Homoserine => O-Succinyl-L-homoserine. Succinyl-CoA + L-Homoserine <=> CoA + O-Succinyl-L-homoserine (R01777, EC 2.3.1.46). Catalysed by homoserine O-acetyltransferase/O-succinyltransferase: X636_11790.
- Methanesulfonic acid => Sulfite. Methanesulfonic acid + NADH + H+ + Oxygen <=> Formaldehyde + NAD+ + Sulfite + H2O (R09513, EC 1.14.13.111). Catalysed by toluene monooxygenase system ferredoxin subunit: X636_07605; toluene monooxygenase electron transfer component: X636_04295, X636_07620; methanesulfonate monooxygenase subunit alpha: X636_04325; methanesulfonate monooxygenase subunit beta: X636_04320.

[Other genes on the map]
- X636_21425: sulfate transporter subunit [K23163]
- X636_21430: sulfate ABC transporter permease subunit CysT [K02046]
- X636_21435: sulfate ABC transporter permease subunit CysW [K02047]
- X636_21440: sulfate ABC transporter ATP-binding protein [K02045; EC 7.3.2.3]
- X636_14170: taurine ABC transporter substrate-binding protein [K15551]
- X636_23440: taurine ABC transporter substrate-binding protein [K15551]
- X636_14160: taurine ABC transporter permease [K15552]
- X636_23445: ABC transporter permease [K15552]
- X636_14165: nitrate ABC transporter ATP-binding protein [K10831; EC 7.6.2.7]
- X636_05455: nitrate ABC transporter substrate-binding protein [K15553]
- X636_09920: nitrate ABC transporter substrate-binding protein [K15553]
- X636_19095: ABC transporter substrate-binding protein [K15553]
- X636_20225: ABC transporter substrate-binding protein [K15553]
- X636_05450: ABC transporter permease [K15554]
- X636_09910: ABC transporter permease [K15554]
- X636_20240: ABC transporter permease [K15554]
- X636_05445: ABC transporter [K15555; EC 7.6.2.14]
- X636_09915: mannosyltransferase [K15555; EC 7.6.2.14]
- X636_20230: mannosyltransferase [K15555; EC 7.6.2.14]

[Modules complete in this genome]
- Sulfur oxidation, SOX system, thiosulfate => sulfate (M00595)
- Sulfide oxidation, sulfide => sulfur (M00985)
